One subsystem of 479437.5 (emmamglass/PATHGENN), a genome-scale metabolic model of Eggerthella lenta DSM 2243: 6 reactions and 12 genes.
The model file names no subsystems; reactions are grouped by the subsystem or pathway that their identifiers have in BiGG, VMH, KEGG or MetaCyc, so a group may be only a fragment of its pathway.
Identifiers like rch:RUM_09930 are KEGG genes, often of other species, which seem to stand in for this genome's matching genes.

1. ATP:propanoate adenyltransferase, EC 6.2.1.1, 6.2.1.17
   Propionate + ATP => Propionyladenylate + PPi  (cytosol)
   Genes: rch:RUM_09930 or ele:Elen_0706 or ele:Elen_1708 or ele:Elen_1701

2. Propionyladenylate:Coa Propionyltransferase, EC 6.2.1.1, 6.2.1.17
   CoA + Propionyladenylate <=> AMP + H+ + Propionyl-CoA  (cytosol)
   Genes: rch:RUM_09930 or ele:Elen_0706 or ele:Elen_1708 or ele:Elen_1701

3. 2-oxobutanoate:ferredoxin 2-oxidoreductase (CoA-propanoylating), EC 1.2.7.1, 1.2.7.2
   CoA + 2-Oxobutyrate + 2 Oxidizedferredoxin <=> CO2 + H+ + Propionyl-CoA + 2 Reducedferredoxin  (cytosol)
   Genes: ele:Elen_0418 or sazo:D1868_06305 or ele:Elen_0417 or barb:AOA66_1457 or ele:Elen_0416

4. PTAALT-RXN, EC 2.3.1.-, 2.3.1.222, 2.3.1.8
   Phosphate + Propionyl-CoA <=> Propionyl phosphate + CoA  (cytosol)
   Genes: ele:Elen_1728

5. ATP:propanoate phosphotransferase, EC 2.7.2.1, 2.7.2.15
   ATP + Propionate <=> ADP + Propionyl phosphate  (cytosol)
   Genes: ele:Elen_1729

6. 2-Hydroxybutyrate:NAD+ oxidoreductase, EC 1.1.1.27
   2-Hydroxybutyrate + NAD <=> NADH + H+ + 2-Oxobutyrate  (cytosol)
   Genes: ele:Elen_2253

Genes: rch:RUM_09930, ele:Elen_0706, ele:Elen_1708, ele:Elen_1701, ele:Elen_0418, sazo:D1868_06305, ele:Elen_0417, barb:AOA66_1457, ele:Elen_0416, ele:Elen_1728, ele:Elen_2253, ele:Elen_1729

Subsystem: Propanoate metabolism